De Novo Triacylglycerol Biosynthesis TG(20:4(5Z,8Z,11Z,14Z)/15:0/20:4(8Z,11Z,14Z,17Z)) (PW174997)

Organism: Rattus norvegicus
Category: Metabolic
Propagated by homology from PW025610

Description:
A triglyceride (TG, triacylglycerol, TAG, or triacylglyceride) is an ester derived from glycerol and three fatty acids. Triglycerides are the main constituents of body fat in humans and other animals, as well as vegetable fat. They are also present in the blood to enable the bidirectional transference of adipose fat and blood glucose from the liver, and are a major component of human skin oils. (Wikipedia) De novo biosynthesis of triglycerides is also known as the phosphatidic acid pathway, and it is mainly associated with the liver and adipose tissue. All membrane-localized enzymes are coloured dark green in the image. First, dihydroxyacetone phosphate (or glycerone phosphate) from glycolysis is used by the cytosolic enzyme glycerol-3-phosphate dehydrogenase [NAD(+)] to synthesize sn-glycerol 3-phosphate. Second, the mitochondrial outer membrane enzyme glycerol-3-phosphate acyltransferase esterifies an acyl-group to the sn-1 position of sn-glycerol 3-phosphate to form 1-acyl-sn-glycerol 3-phosphate (lysophosphatidic acid or LPA). The next three steps are localized to the endoplasmic reticulum membrane. The enzyme 1-acyl-sn-glycerol-3-phosphate acyltransferase converts LPA into phosphatidic acid (1,2-diacyl-sn-glycerol 3-phosphate) by esterifying an acyl-group to the sn-2 position of the glycerol backbone. Next, magnesium-dependent phosphatidate phosphatase catalyzes the conversion of phosphatidic acid into diacylglycerol. Last, the enzyme diacylglycerol O-acyltransferase synthesizes triacylglycerol from diacylglycerol and a fatty acyl-CoA.

Reactions among these elements:
1. Dihydroxyacetone phosphate + NADH => Glycerol 3-phosphate + NAD; catalysed by Glycerol-3-phosphate dehydrogenase [NAD(+)], cytoplasmic
2. Arachidonyl-CoA + Glycerol 3-phosphate => Coenzyme A + LysoPA(20:4(5Z,8Z,11Z,14Z)/0:0); catalysed by Glycerol-3-phosphate acyltransferase (Gpat2)
3. LysoPA(20:4(5Z,8Z,11Z,14Z)/0:0) + Pentadecanoyl-CoA => Coenzyme A + PA(20:4(5Z,8Z,11Z,14Z)/15:0); catalysed by 1-Acyl-sn-glycerol-3-phosphate acyltransferase
4. PA(20:4(5Z,8Z,11Z,14Z)/15:0) + Water => DG(20:4(5Z,8Z,11Z,14Z)/15:0/0:0) + Phosphate; catalysed by Phosphatidate phosphatase
5. DG(20:4(5Z,8Z,11Z,14Z)/15:0/0:0) + Eicosatetraenoyl-CoA => TG(20:4(5Z,8Z,11Z,14Z)/15:0/20:4(8Z,11Z,14Z,17Z)) + Coenzyme A; catalysed by Diacylglycerol O-acyltransferase

Proteins:
Glycerol-3-phosphate dehydrogenase [NAD(+)], cytoplasmic (Gpd1, Q5I0F4)

Metabolites:
Arachidonyl-CoA; Coenzyme A; DG(20:4(5Z,8Z,11Z,14Z)/15:0/0:0); Dihydroxyacetone phosphate; Eicosatetraenoyl-CoA; Glycerol 3-phosphate; Hydrogen Ion; LysoPA(20:4(5Z,8Z,11Z,14Z)/0:0); NAD; NADH; PA(20:4(5Z,8Z,11Z,14Z)/15:0); Pentadecanoyl-CoA; Phosphate; TG(20:4(5Z,8Z,11Z,14Z)/15:0/20:4(8Z,11Z,14Z,17Z)); Water